# Biosynthesis of amino acids - Helicobacter pylori oki128
KEGG pathway hpyd01230
Organism: Helicobacter pylori oki128 (Prokaryotes > Bacteria > Campylobacterota > Helicobacter)
Derived from the reference map by orthology, which does not show that the pathway is active here.
Class: Pathway map

This map presents a modular architecture of the biosynthesis pathways of twenty amino acids, which may be viewed as consisting of the core part and its extensions. The core part is the KEGG module for conversion of three-carbon compounds from glyceraldehyde-3P to pyruvate, together with the pathways around serine and glycine. This KEGG module is the most conserved one in the KEGG MODULE database and is found in almost all the completely sequenced genomes. The extensions are the pathways containing the reaction modules RM001, RM033, RM032, and RM002 for biosynthesis of branched-chain amino acids (left) and basic amino acids (bottom), and the pathways for biosynthesis of histidine and aromatic amino acids (top right). It is interesting to note that the so-called essential amino acids that cannot be synthesized in human and other organisms generally appear in these extensions. Furthermore, the bottom extension of basic amino acids appears to be most divergent containing multiple pathways for lysine biosynthesis and multiple gene sets for arginine biosynthesis.

[Shikimate pathway, phosphoenolpyruvate + erythrose-4P => chorismate (module M00022, complete in this genome)]
(1) Phosphoenolpyruvate + D-Erythrose 4-phosphate => 2-Dehydro-3-deoxy-D-arabino-heptonate 7-phosphate. Phosphoenolpyruvate + D-Erythrose 4-phosphate + H2O <=> 2-Dehydro-3-deoxy-D-arabino-heptonate 7-phosphate + Orthophosphate (R01826, EC 2.5.1.54). Catalysed by 3-deoxy-7-phosphoheptulonate synthase: HPOKI128_00750.
(2) 2-Dehydro-3-deoxy-D-arabino-heptonate 7-phosphate => 3-Dehydroquinate. 2-Dehydro-3-deoxy-D-arabino-heptonate 7-phosphate <=> 3-Dehydroquinate + Orthophosphate (R03083, EC 4.2.3.4). Catalysed by 3-dehydroquinate synthase: HPOKI128_01540.
(3) 3-Dehydroquinate => 3-Dehydroshikimate. 3-Dehydroquinate <=> 3-Dehydroshikimate + H2O (R03084, EC 4.2.1.10). Catalysed by 3-dehydroquinate dehydratase II: HPOKI128_02145.
(4) 3-Dehydroshikimate => Shikimate. Shikimate + NADP+ <=> 3-Dehydroshikimate + NADPH + H+ (R02413, EC 1.1.1.25). Catalysed by shikimate dehydrogenase: HPOKI128_07670.
(5) Shikimate => Shikimate 3-phosphate. ATP + Shikimate <=> ADP + Shikimate 3-phosphate (R02412, EC 2.7.1.71). Catalysed by shikimate kinase: HPOKI128_00875.
(6) Shikimate 3-phosphate => 5-O-(1-Carboxyvinyl)-3-phosphoshikimate. Phosphoenolpyruvate + Shikimate 3-phosphate <=> Orthophosphate + 5-O-(1-Carboxyvinyl)-3-phosphoshikimate (R03460, EC 2.5.1.19). Catalysed by 3-phosphoshikimate 1-carboxyvinyltransferase: HPOKI128_04950.
(7) 5-O-(1-Carboxyvinyl)-3-phosphoshikimate => Chorismate. 5-O-(1-Carboxyvinyl)-3-phosphoshikimate <=> Chorismate + Orthophosphate (R01714, EC 4.2.3.5). Catalysed by chorismate synthase: HPOKI128_03165.

[Tryptophan biosynthesis, chorismate => tryptophan (module M00023, complete in this genome)]
(1) Chorismate => Anthranilate. Chorismate + Ammonia <=> Anthranilate + Pyruvate + H2O (R00985, EC 4.1.3.27). Catalysed by anthranilate synthase component I: HPOKI128_07505; anthranilate synthase component II: HPOKI128_07510. Alternatively: Chorismate + L-Glutamine <=> Anthranilate + Pyruvate + L-Glutamate (R00986, EC 4.1.3.27). Catalysed by anthranilate synthase component I: HPOKI128_07505; anthranilate synthase component II: HPOKI128_07510.
(2) Anthranilate => N-(5-Phospho-D-ribosyl)anthranilate. N-(5-Phospho-D-ribosyl)anthranilate + Diphosphate <=> Anthranilate + 5-Phospho-alpha-D-ribose 1-diphosphate (R01073, EC 2.4.2.18). Catalysed by anthranilate phosphoribosyltransferase: HPOKI128_07515.
(3) N-(5-Phospho-D-ribosyl)anthranilate <=> 1-(2-Carboxyphenylamino)-1-deoxy-D-ribulose 5-phosphate (R03509, EC 5.3.1.24). Catalysed by indole-3-glycerol phosphate synthase / phosphoribosylanthranilate isomerase: HPOKI128_07520.
(4) 1-(2-Carboxyphenylamino)-1-deoxy-D-ribulose 5-phosphate => Indoleglycerol phosphate. 1-(2-Carboxyphenylamino)-1-deoxy-D-ribulose 5-phosphate <=> Indoleglycerol phosphate + CO2 + H2O (R03508, EC 4.1.1.48). Catalysed by indole-3-glycerol phosphate synthase: HPOKI128_01505; indole-3-glycerol phosphate synthase / phosphoribosylanthranilate isomerase: HPOKI128_07520.
(5) Indoleglycerol phosphate => L-Tryptophan. L-Serine + Indoleglycerol phosphate <=> L-Tryptophan + D-Glyceraldehyde 3-phosphate + H2O (R02722, EC 4.2.1.20). Catalysed by tryptophan synthase alpha chain: HPOKI128_07530; tryptophan synthase beta chain: HPOKI128_07525.

[Threonine biosynthesis, aspartate => homoserine => threonine (module M00018, complete in this genome)]
(1) L-Aspartate => 4-Phospho-L-aspartate. ATP + L-Aspartate <=> ADP + 4-Phospho-L-aspartate (R00480, EC 2.7.2.4). Catalysed by aspartate kinase: HPOKI128_05905.
(2) 4-Phospho-L-aspartate => L-Aspartate 4-semialdehyde. L-Aspartate 4-semialdehyde + Orthophosphate + NADP+ <=> 4-Phospho-L-aspartate + NADPH + H+ (R02291, EC 1.2.1.11). Catalysed by aspartate-semialdehyde dehydrogenase: HPOKI128_05685.
(3) L-Aspartate 4-semialdehyde => L-Homoserine. L-Homoserine + NAD+ <=> L-Aspartate 4-semialdehyde + NADH + H+ (R01773, EC 1.1.1.3). Catalysed by homoserine dehydrogenase: HPOKI128_03950. Alternatively: L-Homoserine + NADP+ <=> L-Aspartate 4-semialdehyde + NADPH + H+ (R01775, EC 1.1.1.3). Catalysed by homoserine dehydrogenase: HPOKI128_03950.
(4) L-Homoserine => O-Phospho-L-homoserine. ATP + L-Homoserine <=> ADP + O-Phospho-L-homoserine (R01771, EC 2.7.1.39). Catalysed by homoserine kinase: HPOKI128_02085.
(5) O-Phospho-L-homoserine => L-Threonine. O-Phospho-L-homoserine + H2O <=> L-Threonine + Orthophosphate (R01466, EC 4.2.3.1). Catalysed by threonine synthase: HPOKI128_00570.

[Citrate cycle, first carbon oxidation, oxaloacetate => 2-oxoglutarate (module M00010, complete in this genome)]
(1) Oxaloacetate + Acetyl-CoA => Citrate. Citrate + CoA <=> Acetyl-CoA + H2O + Oxaloacetate (R00351, EC 2.3.3.1). Catalysed by citrate synthase: gltA (HPOKI128_06085).
(2) Citrate => Isocitrate. Citrate <=> cis-Aconitate + H2O (R01325, EC 4.2.1.3). Catalysed by aconitate hydratase 2 / 2-methylisocitrate dehydratase: HPOKI128_03720. Then: Isocitrate <=> cis-Aconitate + H2O (R01900, EC 4.2.1.3). Catalysed by aconitate hydratase 2 / 2-methylisocitrate dehydratase: HPOKI128_03720. Alternatively: Citrate <=> Isocitrate (R01324, EC 4.2.1.3). Catalysed by aconitate hydratase 2 / 2-methylisocitrate dehydratase: HPOKI128_03720.
(3) Isocitrate => 2-Oxoglutarate. Isocitrate + NADP+ <=> Oxalosuccinate + NADPH + H+ (R01899, EC 1.1.1.42). Catalysed by isocitrate dehydrogenase: HPOKI128_06090. Then: Oxalosuccinate <=> 2-Oxoglutarate + CO2 (R00268, EC 1.1.1.42). Catalysed by isocitrate dehydrogenase: HPOKI128_06090. Alternatively: Isocitrate + NADP+ <=> 2-Oxoglutarate + CO2 + NADPH + H+ (R00267, EC 1.1.1.42). Catalysed by isocitrate dehydrogenase: HPOKI128_06090.

[Cysteine biosynthesis, serine => cysteine (module M00021, complete in this genome)]
(1) L-Serine => O-Acetyl-L-serine. L-Serine + Acetyl-CoA <=> O-Acetyl-L-serine + CoA (R00586, EC 2.3.1.30). Catalysed by serine O-acetyltransferase: HPOKI128_05815.
(2) O-Acetyl-L-serine + Hydrogen sulfide => L-Cysteine. O-Acetyl-L-serine + Hydrogen sulfide <=> L-Cysteine + Acetate (R00897, EC 2.5.1.47). Catalysed by cysteine synthase: HPOKI128_00620.

[Lysine biosynthesis, succinyl-DAP pathway, aspartate => lysine (module M00016, partly present)]
(1) L-Aspartate => 4-Phospho-L-aspartate. Reaction R00480 (HPOKI128_05905), as in step 1 of module M00018.
(2) 4-Phospho-L-aspartate => L-Aspartate 4-semialdehyde. Reaction R02291 (HPOKI128_05685), as in step 2 of module M00018.
(3) L-Aspartate 4-semialdehyde => (2S,4S)-4-Hydroxy-2,3,4,5-tetrahydrodipicolinate. L-Aspartate 4-semialdehyde + Pyruvate <=> (2S,4S)-4-Hydroxy-2,3,4,5-tetrahydrodipicolinate + H2O (R10147, EC 4.3.3.7). Catalysed by 4-hydroxy-tetrahydrodipicolinate synthase: HPOKI128_02265.
(4) (2S,4S)-4-Hydroxy-2,3,4,5-tetrahydrodipicolinate => 2,3,4,5-Tetrahydrodipicolinate. 2,3,4,5-Tetrahydrodipicolinate + NAD+ + H2O <=> (2S,4S)-4-Hydroxy-2,3,4,5-tetrahydrodipicolinate + NADH + H+ (R04198, EC 1.17.1.8). Catalysed by 4-hydroxy-tetrahydrodipicolinate reductase: HPOKI128_02550. Alternatively: 2,3,4,5-Tetrahydrodipicolinate + NADP+ + H2O <=> (2S,4S)-4-Hydroxy-2,3,4,5-tetrahydrodipicolinate + NADPH + H+ (R04199, EC 1.17.1.8). Catalysed by 4-hydroxy-tetrahydrodipicolinate reductase: HPOKI128_02550.
(5) 2,3,4,5-Tetrahydrodipicolinate => N-Succinyl-2-L-amino-6-oxoheptanedioate. Succinyl-CoA + 2,3,4,5-Tetrahydrodipicolinate + H2O <=> CoA + N-Succinyl-2-L-amino-6-oxoheptanedioate (R04365, EC 2.3.1.117). Catalysed by 2,3,4,5-tetrahydropyridine-2,6-dicarboxylate N-succinyltransferase: HPOKI128_02990.
(6) N-Succinyl-2-L-amino-6-oxoheptanedioate => N-Succinyl-LL-2,6-diaminoheptanedioate. Reaction R04475. No gene is listed for this step.
(7) N-Succinyl-LL-2,6-diaminoheptanedioate => LL-2,6-Diaminoheptanedioate. N-Succinyl-LL-2,6-diaminoheptanedioate + H2O <=> Succinate + LL-2,6-Diaminoheptanedioate (R02734, EC 3.5.1.18). Catalysed by succinyl-diaminopimelate desuccinylase: HPOKI128_01160.
(8) LL-2,6-Diaminoheptanedioate <=> meso-2,6-Diaminoheptanedioate (R02735, EC 5.1.1.7). Catalysed by diaminopimelate epimerase: HPOKI128_02685.
(9) meso-2,6-Diaminoheptanedioate => L-Lysine. meso-2,6-Diaminoheptanedioate <=> L-Lysine + CO2 (R00451, EC 4.1.1.20). Catalysed by diaminopimelate decarboxylase: HPOKI128_01575.

[Glycolysis, core module involving three-carbon compounds (module M00002, partly present)]
(1) Glycerone phosphate <=> D-Glyceraldehyde 3-phosphate. D-Glyceraldehyde 3-phosphate <=> Glycerone phosphate (R01015, EC 5.3.1.1). Catalysed by triosephosphate isomerase (TIM): HPOKI128_01065.
(2) D-Glyceraldehyde 3-phosphate <=> 3-Phospho-D-glyceroyl phosphate. D-Glyceraldehyde 3-phosphate + Orthophosphate + NAD+ <=> 3-Phospho-D-glyceroyl phosphate + NADH + H+ (R01061, EC 1.2.1.12). Catalysed by glyceraldehyde 3-phosphate dehydrogenase (phosphorylating): HPOKI128_04410, HPOKI128_07165.
(3) 3-Phospho-D-glyceroyl phosphate <=> 3-Phospho-D-glycerate. ATP + 3-Phospho-D-glycerate <=> ADP + 3-Phospho-D-glyceroyl phosphate (R01512, EC 2.7.2.3). Catalysed by phosphoglycerate kinase: pgk (HPOKI128_07170).
(4) 3-Phospho-D-glycerate <=> 2-Phospho-D-glycerate. 2-Phospho-D-glycerate <=> 3-Phospho-D-glycerate (R01518, EC 5.4.2.12). Catalysed by 2,3-bisphosphoglycerate-independent phosphoglycerate mutase: HPOKI128_04675.
(5) 2-Phospho-D-glycerate <=> Phosphoenolpyruvate. 2-Phospho-D-glycerate <=> Phosphoenolpyruvate + H2O (R00658, EC 4.2.1.11). Catalysed by enolase 1/2/3: eno (HPOKI128_00860).
(6) Phosphoenolpyruvate => Pyruvate. Reaction R00200. No gene is listed for this step.

[Tyrosine biosynthesis, chorismate => HPP => tyrosine (module M00025, partly present)]
(1) Chorismate <=> Prephenate (R01715, EC 5.4.99.5). Catalysed by chorismate mutase: HPOKI128_01580.
(2) Prephenate => 3-(4-Hydroxyphenyl)pyruvate. Prephenate + NAD+ <=> 3-(4-Hydroxyphenyl)pyruvate + CO2 + NADH + H+ (R01728, EC 1.3.1.12). Catalysed by prephenate dehydrogenase: HPOKI128_07020.
(3) 3-(4-Hydroxyphenyl)pyruvate => L-Tyrosine. L-Tyrosine + 2-Oxoglutarate <=> 3-(4-Hydroxyphenyl)pyruvate + L-Glutamate (R00734, EC 2.6.1.1). Catalysed by aspartate aminotransferase: HPOKI128_03195.

[Pentose phosphate pathway, non-oxidative phase, fructose-6P => ribose-5P (module M00007, partly present)]
(1) D-Fructose 6-phosphate + D-Glyceraldehyde 3-phosphate <=> D-Erythrose 4-phosphate + D-Xylulose 5-phosphate. Reaction R01067. No gene is listed for this step.
(2) D-Erythrose 4-phosphate + D-Fructose 6-phosphate <=> Sedoheptulose 7-phosphate + D-Glyceraldehyde 3-phosphate. Sedoheptulose 7-phosphate + D-Glyceraldehyde 3-phosphate <=> D-Erythrose 4-phosphate + D-Fructose 6-phosphate (R08575, EC 2.2.1.2). Catalysed by transaldolase: HPOKI128_06520.
(3) Sedoheptulose 7-phosphate + D-Glyceraldehyde 3-phosphate <=> D-Ribose 5-phosphate + D-Xylulose 5-phosphate. Reaction R01641. No gene is listed for this step.
(4) D-Xylulose 5-phosphate <=> D-Ribulose 5-phosphate. D-Ribulose 5-phosphate <=> D-Xylulose 5-phosphate (R01529, EC 5.1.3.1). Catalysed by ribulose-phosphate 3-epimerase: HPOKI128_06225.
(5) D-Ribulose 5-phosphate <=> D-Ribose 5-phosphate. D-Ribose 5-phosphate <=> D-Ribulose 5-phosphate (R01056, EC 5.3.1.6). Catalysed by ribose 5-phosphate isomerase B: HPOKI128_02725.

[Serine biosynthesis, glycerate-3P => serine (module M00020, partly present)]
(1) 3-Phospho-D-glycerate <=> 3-Phosphonooxypyruvate. 3-Phospho-D-glycerate + NAD+ <=> 3-Phosphonooxypyruvate + NADH + H+ (R01513, EC 1.1.1.95). Catalysed by D-3-phosphoglycerate dehydrogenase / 2-oxoglutarate reductase: HPOKI128_04970.
(2) 3-Phosphonooxypyruvate <=> O-Phospho-L-serine. Reaction R04173. No gene is listed for this step.
(3) O-Phospho-L-serine => L-Serine. O-Phospho-L-serine + H2O <=> L-Serine + Orthophosphate (R00582, EC 3.1.3.3). Catalysed by phosphoserine phosphatase: HPOKI128_03110.

[Further reactions]
3-Methyl-2-oxobutanoic acid <=> L-Valine. L-Valine + 2-Oxoglutarate <=> 3-Methyl-2-oxobutanoic acid + L-Glutamate (R01214, EC 2.6.1.42). Catalysed by branched-chain amino acid aminotransferase: HPOKI128_06650.
(S)-3-Methyl-2-oxopentanoic acid <=> L-Isoleucine. L-Isoleucine + 2-Oxoglutarate <=> (S)-3-Methyl-2-oxopentanoic acid + L-Glutamate (R02199, EC 2.6.1.42). Catalysed by branched-chain amino acid aminotransferase: HPOKI128_06650.
L-Cystathionine => L-Homocysteine. L-Cystathionine + H2O <=> L-Homocysteine + Ammonia + Pyruvate (R01286, EC 4.4.1.13). Catalysed by cysteine-S-conjugate beta-lyase: HPOKI128_00615.
L-Methionine => S-Adenosyl-L-methionine. Orthophosphate + Diphosphate + S-Adenosyl-L-methionine <=> ATP + L-Methionine + H2O (R00177, EC 2.5.1.6). Catalysed by S-adenosylmethionine synthetase: HPOKI128_01080.
S-Ribosyl-L-homocysteine => L-Homocysteine. S-Ribosyl-L-homocysteine <=> (S)-4,5-Dihydroxypentane-2,3-dione + L-Homocysteine (R01291, EC 4.4.1.21). Catalysed by S-ribosylhomocysteine lyase: HPOKI128_00610.
L-Arginine => L-Ornithine + Urea. L-Arginine + H2O <=> L-Ornithine + Urea (R00551, EC 3.5.3.1). Catalysed by arginase: HPOKI128_06280.
D-Fructose 1,6-bisphosphate <=> D-Glyceraldehyde 3-phosphate. D-Fructose 1,6-bisphosphate <=> Glycerone phosphate + D-Glyceraldehyde 3-phosphate (R01068, EC 4.1.2.13). Catalysed by fructose-bisphosphate aldolase, class II: HPOKI128_00965.
(S)-1-Pyrroline-5-carboxylate => L-Proline. L-Proline + NADP+ <=> (S)-1-Pyrroline-5-carboxylate + NADPH + H+ (R01251, EC 1.5.1.2). Catalysed by pyrroline-5-carboxylate reductase: HPOKI128_05495.
Phenylpyruvate => L-Phenylalanine. L-Phenylalanine + 2-Oxoglutarate <=> Phenylpyruvate + L-Glutamate (R00694, EC 2.6.1.1). Catalysed by aspartate aminotransferase: HPOKI128_03195.
D-Ribose 5-phosphate => 5-Phospho-alpha-D-ribose 1-diphosphate. ATP + D-Ribose 5-phosphate <=> AMP + 5-Phospho-alpha-D-ribose 1-diphosphate (R01049, EC 2.7.6.1). Catalysed by ribose-phosphate pyrophosphokinase: HPOKI128_03525.
L-Aspartate <=> Oxaloacetate. L-Aspartate + 2-Oxoglutarate <=> Oxaloacetate + L-Glutamate (R00355, EC 2.6.1.1). Catalysed by aspartate aminotransferase: HPOKI128_03195.
L-Glutamate => L-Glutamine. ATP + L-Glutamate + Ammonia <=> ADP + Orthophosphate + L-Glutamine (R00253, EC 6.3.1.2). Catalysed by glutamine synthetase: glnA (HPOKI128_02560).
Glycine <=> L-Serine. 5,10-Methylenetetrahydrofolate + Glycine + H2O <=> Tetrahydrofolate + L-Serine (R00945, EC 2.1.2.1). Catalysed by glycine hydroxymethyltransferase: HPOKI128_01010.
L-Serine => Pyruvate. L-Serine <=> Pyruvate + Ammonia (R00220, EC 4.3.1.17). Catalysed by L-serine dehydratase: HPOKI128_00740.
(S)-1-Pyrroline-5-carboxylate => L-Proline. L-Proline + NAD+ <=> (S)-1-Pyrroline-5-carboxylate + NADH + H+ (R01248, EC 1.5.1.2). Catalysed by pyrroline-5-carboxylate reductase: HPOKI128_05495.
O-Phospho-L-serine => L-Cysteine. O-Phospho-L-serine + Hydrogen sulfide <=> L-Cysteine + Orthophosphate (R07274, EC 2.5.1.47). Catalysed by cysteine synthase: HPOKI128_00620.
L-Leucine <=> 4-Methyl-2-oxopentanoate. L-Leucine + 2-Oxoglutarate <=> 4-Methyl-2-oxopentanoate + L-Glutamate (R01090, EC 2.6.1.42). Catalysed by branched-chain amino acid aminotransferase: HPOKI128_06650.

[Modules complete in this genome]
Cysteine biosynthesis, serine => cysteine (M00021)
Shikimate pathway, phosphoenolpyruvate + erythrose-4P => chorismate (M00022)
Tryptophan biosynthesis, chorismate => tryptophan (M00023)
Citrate cycle, first carbon oxidation, oxaloacetate => 2-oxoglutarate (M00010)
PRPP biosynthesis, ribose-5P => PRPP (M00005)
Threonine biosynthesis, aspartate => homoserine => threonine (M00018)
